AGORA2 Blautia producta DSM 2950: Methionine and cysteine metabolism
Organism: Blautia producta DSM 2950
13 reactions and 18 genes.

reaction | equation | compartment | EC | gene rule | PMID
AHCYSNS_r: S-adenosylhomocysteine nucleosidase reversible | S-Adenosyl-L-homocysteine + H2O ⇌ Adenine + S-Ribosyl-L-homocysteine | cytosol | 3.2.2.9 | (g.29565.CDS.5143 or g.29565.CDS.5894) and (g.29565.CDS.5143 or g.29565.CDS.5894) | -
RHCCE: S-ribosylhomocysteine cleavage enzyme | S-Ribosyl-L-homocysteine → 4,5-dihydroxy-2,3-pentanedione + L-homocysteine | cytosol | 4.4.1.21 | g.29565.CDS.4318 | -
AHSERL3: O-Acetyl-L-homoserine acetate-lyase | O-Acetyl-L-homoserine + Reduced thioredoxin + thiosulfate(2-) ⇌ Acetate + H+ + L-homocysteine + Sulfite + Oxidized thioredoxin | cytosol | 2.5.1.49 | g.29565.CDS.1042 or g.29565.CDS.783 | -
CYSS3r: cysteine synthase (Thiosulfate) | O-Acetyl-L-serine + Reduced thioredoxin + thiosulfate(2-) ⇌ Acetate + L-cysteine + H+ + Sulfite + Oxidized thioredoxin | cytosol | 2.5.1.47 | g.29565.CDS.4420 or g.29565.CDS.1199 | -
METSOXR1r: L-methionine-S-oxide reductase, reversible | L-Methionine Sulfoxide + Reduced thioredoxin ⇌ H2O + L-methionine + Oxidized thioredoxin | cytosol | 1.8.4.13, 1.8.4.14 | g.29565.CDS.3629 | -
METAT: Methionine Adenosyltransferase | ATP + H2O + L-methionine → S-Adenosyl-L-methionine + phosphate + Diphosphate | cytosol | 2.5.1.6 | g.29565.CDS.4807 or g.29565.CDS.4058 or g.29565.CDS.2354 | -
METS: Methionine Synthase | 5-Methyltetrahydrofolate + L-homocysteine → H+ + L-methionine + 5,6,7,8-Tetrahydrofolate | cytosol | 2.1.1.13 | g.29565.CDS.4720 or g.29565.CDS.4177 or g.29565.CDS.929 | -
AHSERL2: O-acetylhomoserine (thiol)-lyase | O-Acetyl-L-homoserine + Hydrogen sulfide → Acetate + H+ + L-homocysteine | cytosol | 2.5.1.49 | g.29565.CDS.1042 or g.29565.CDS.783 | -
HSST: homoserine O-succinyltransferase | L-homoserine + Succinyl-CoA → CoA + O-Succinyl-L-homoserine | cytosol | 2.3.1.46 | g.29565.CDS.3109 | -
SHSL2: O-succinylhomoserine lyase (H2S), irreversible | Hydrogen sulfide + O-Succinyl-L-homoserine → H+ + L-homocysteine + Succinate | cytosol | 4.2.99.9 | g.29565.CDS.1042 or g.29565.CDS.783 | -
SERATi: Serine acetyltransferase (EC 2.3.1.30) | Acetyl-CoA + L-serine → O-Acetyl-L-serine + CoA | cytosol | 2.3.1.30 | g.29565.CDS.4210 | -
CYSS: cysteine synthase | O-Acetyl-L-serine + Hydrogen sulfide → Acetate + L-cysteine + H+ | cytosol | 2.5.1.47 | g.29565.CDS.4420 or g.29565.CDS.1199 | -
r0060: L-Serine Ammonia-Lyase Ec:4.3.1.17 | L-serine → Ammonium + Pyruvate | cytosol | 4.3.1.17 | g.29565.CDS.4440 and g.29565.CDS.4314 | -